Pathway: Metabolic pathways - Celeribacter baekdonensis (part 3 of 3)
KEGG pathway cbak01100
Organism: Celeribacter baekdonensis (Prokaryotes > Bacteria > Alphaproteobacteria > Celeribacter)
Genes are placed on KEGG's reference pathway by orthology. The organism may not use every step.
Only part of this genome's gene assignments is listed here.

Further reactions
* Methylphosphonate <=> alpha-D-Ribose 1-methylphosphonate 5-triphosphate. ATP + Methylphosphonate <=> alpha-D-Ribose 1-methylphosphonate 5-triphosphate + Adenine (R10185, EC 2.7.8.37). Catalysed by alpha-D-ribose 1-methylphosphonate 5-triphosphate synthase subunit PhnL: phnL (DA792_20655); alpha-D-ribose 1-methylphosphonate 5-triphosphate synthase subunit PhnG: phnG (DA792_20625).
* D-Ribose 1,5-bisphosphate <=> 5-Phospho-alpha-D-ribose 1-diphosphate. D-Ribose 1,5-bisphosphate + ATP <=> 5-Phospho-alpha-D-ribose 1-diphosphate + ADP (R06836, EC 2.7.4.23). Catalysed by ribose 1,5-bisphosphokinase: phnN (DA792_20660).
* Pyruvate <=> (S)-Lactate. (S)-Lactate + NAD+ <=> Pyruvate + NADH + H+ (R00703, EC 1.1.1.27). Catalysed by L-lactate dehydrogenase: DA792_10905.
* Pyruvate <=> L-Cysteine. L-Cysteine + H2O <=> Hydrogen sulfide + Pyruvate + Ammonia (R00782, EC 4.4.1.13). Catalysed by cysteine-S-conjugate beta-lyase: metC.
* L-Cystine <=> Thiocysteine. L-Cystine + H2O <=> Pyruvate + Ammonia + Thiocysteine (R02408, EC 4.4.1.13). Catalysed by cysteine-S-conjugate beta-lyase: metC.
* Taurine <=> Sulfoacetaldehyde. Taurine + Pyruvate <=> Sulfoacetaldehyde + L-Alanine (R05652, EC 2.6.1.77). Catalysed by taurine-pyruvate aminotransferase: DA792_10595.
* Phosphoenolpyruvate <=> Pyruvate. Nucleoside triphosphate + Pyruvate <=> NDP + Phosphoenolpyruvate (R02320, EC 2.7.1.40). Catalysed by pyruvate kinase: DA792_09345, pyk.
* 2-Oxoglutarate <=> Succinyl-CoA. 2-Oxoglutarate + CoA + NAD+ <=> Succinyl-CoA + CO2 + NADH + H+ (R08549, EC 1.2.1.105). Catalysed by 2-oxoglutarate dehydrogenase E1 component: sucA; dihydrolipoyl dehydrogenase: lpdA.
* (S)-Methylmalonate semialdehyde <=> Propanoyl-CoA. (S)-Methylmalonate semialdehyde + CoA + NAD+ <=> Propanoyl-CoA + CO2 + NADH + H+ (R00935, EC 1.2.1.27). Catalysed by malonate-semialdehyde dehydrogenase (acetylating) / methylmalonate-semialdehyde dehydrogenase: mmsA.
* (S)-Methylmalonate semialdehyde <=> Methylmalonate. (S)-Methylmalonate semialdehyde + NAD+ + H2O <=> Methylmalonate + NADH + H+ (R03869, EC 1.2.1.3). Catalysed by aldehyde dehydrogenase (NAD+): DA792_07775, DA792_20545.
* L-Phenylalanine <=> 2-Phenylacetamide. L-Phenylalanine + Oxygen <=> 2-Phenylacetamide + CO2 (R00698, EC 1.11.1.21). Catalysed by catalase-peroxidase: katG (DA792_01235).
* 4-Hydroxyphenylacetate <=> 3,4-Dihydroxyphenylacetate. 4-Hydroxyphenylacetate + Oxygen + NADH + H+ <=> 3,4-Dihydroxyphenylacetate + NAD+ + H2O (R02698, EC 1.14.14.9). Catalysed by 4-hydroxyphenylacetate 3-hydroxylase, reductase component: DA792_14550.
* Mandelonitrile <=> Prunasin. Prunasin + H2O <=> Mandelonitrile + D-Glucose (R02558, EC 3.2.1.21). Catalysed by beta-glucosidase: DA792_06775.
* Prunasin <=> Amygdalin. Prunasin + D-Glucose <=> Amygdalin + H2O (R02985, EC 3.2.1.21). Catalysed by beta-glucosidase: DA792_06775.
* Quercetin <=> Isoquercitrin. Isoquercitrin + H2O <=> Quercetin + beta-D-Glucose (R13065, EC 3.2.1.21). Catalysed by beta-glucosidase: DA792_06775.
* 4-Coumaryl alcohol <=> p-Hydroxyphenyl lignin (R04007, EC 1.11.1.21). Catalysed by catalase-peroxidase: katG.
* Coniferyl alcohol <=> Guaiacyl lignin (R02596, EC 1.11.1.21). Catalysed by catalase-peroxidase: katG.
* Sinapyl alcohol <=> Syringyl lignin (R03919, EC 1.11.1.21). Catalysed by catalase-peroxidase: katG.
* 2-Deoxy-5-keto-D-gluconic acid 6-phosphate <=> 2-Deoxy-5-keto-D-gluconic acid. 2-Deoxy-5-keto-D-gluconic acid + ATP <=> 2-Deoxy-5-keto-D-gluconic acid 6-phosphate + ADP (R05661, EC 2.7.1.92). Catalysed by 5-dehydro-2-deoxygluconokinase: iolC (DA792_00830).
* GTP <=> GMP. GTP + H2O <=> GMP + Diphosphate (R00426, EC 3.6.1.9). Catalysed by nucleoside triphosphate diphosphatase: DA792_07265.
* GDP <=> GTP. GTP + Pyruvate <=> GDP + Phosphoenolpyruvate (R00430, EC 2.7.1.40). Catalysed by pyruvate kinase: DA792_09345, pyk.
* Guanine <=> GMP. GMP + Diphosphate <=> Guanine + 5-Phospho-alpha-D-ribose 1-diphosphate (R01229, EC 2.4.2.22, 2.4.2.8). Catalysed by hypoxanthine phosphoribosyltransferase: hpt (DA792_07035); xanthine phosphoribosyltransferase: DA792_10080.
* Xanthine <=> Xanthosine 5'-phosphate. Xanthosine 5'-phosphate + Diphosphate <=> Xanthine + 5-Phospho-alpha-D-ribose 1-diphosphate (R02142, EC 2.4.2.22, 2.4.2.8). Catalysed by hypoxanthine phosphoribosyltransferase: hpt; xanthine phosphoribosyltransferase: DA792_10080.
* Xanthosine <=> Xanthine. Xanthosine + Orthophosphate <=> Xanthine + alpha-D-Ribose 1-phosphate (R02297, EC 2.4.2.1). Catalysed by purine-nucleoside phosphorylase: deoD.
* dGTP <=> dGMP. dGTP + H2O <=> dGMP + Diphosphate (R01855, EC 3.6.1.-). Catalysed by XTP/dITP diphosphohydrolase: rdgB (DA792_16690).
* Deoxyguanosine <=> Guanine. Deoxyguanosine + Orthophosphate <=> Guanine + 2-Deoxy-D-ribose 1-phosphate (R01969, EC 2.4.2.1). Catalysed by purine-nucleoside phosphorylase: deoD.
* Tetrahydrofolate <=> 10-Formyltetrahydrofolate. 10-Formyltetrahydrofolate + H2O <=> Formate + Tetrahydrofolate (R00944, EC 3.5.1.10). Catalysed by formyltetrahydrofolate deformylase: purU (DA792_01720), purU (DA792_11810), purU (DA792_16970).
* AMP <=> Adenine. AMP + H2O <=> Adenine + D-Ribose 5-phosphate (R00182, EC 3.2.2.4). Catalysed by AMP nucleosidase: DA792_16295.
* Adenosine <=> Adenine. Adenosine + Orthophosphate <=> Adenine + alpha-D-Ribose 1-phosphate (R01561, EC 2.4.2.1). Catalysed by purine-nucleoside phosphorylase: deoD; purine-nucleoside/S-methyl-5'-thioadenosine phosphorylase / adenosine deaminase: pgeF.
* ATP <=> AMP. ATP + H2O <=> AMP + Diphosphate (R00087, EC 3.6.1.9). Catalysed by nucleoside triphosphate diphosphatase: DA792_07265.
* dATP <=> dADP. dATP + Pyruvate <=> dADP + Phosphoenolpyruvate (R01138, EC 2.7.1.40). Catalysed by pyruvate kinase: DA792_09345, pyk.
* Deoxyadenosine <=> Adenine. Deoxyadenosine + Orthophosphate <=> Adenine + 2-Deoxy-D-ribose 1-phosphate (R02557, EC 2.4.2.1). Catalysed by purine-nucleoside phosphorylase: deoD.
* Cob(I)yrinate a,c diamide <=> Adenosyl cobyrinate a,c diamide. Cob(I)yrinate a,c diamide + ATP <=> Adenosyl cobyrinate a,c diamide + Triphosphate (R05220, EC 2.5.1.17). Catalysed by cob(I)alamin adenosyltransferase: cobO.
* Hypoxanthine <=> Adenine. Adenine + H2O <=> Hypoxanthine + Ammonia (R01244, EC 3.5.4.2). Catalysed by adenine deaminase: ade (DA792_09065).
* Hypoxanthine <=> Deoxyinosine. Deoxyinosine + Orthophosphate <=> Hypoxanthine + 2-Deoxy-D-ribose 1-phosphate (R02748, EC 2.4.2.1). Catalysed by purine-nucleoside phosphorylase: deoD.
* IMP <=> Hypoxanthine. IMP + Diphosphate <=> Hypoxanthine + 5-Phospho-alpha-D-ribose 1-diphosphate (R01132, EC 2.4.2.8). Catalysed by hypoxanthine phosphoribosyltransferase: hpt.
* alpha-D-Glucose <=> D-Fructose (R00878, EC 5.3.1.5). Catalysed by xylose isomerase: xylA (DA792_09080).
* D-Fructose 1-phosphate <=> Glycerone phosphate. D-Fructose 1-phosphate <=> Glycerone phosphate + D-Glyceraldehyde (R02568, EC 4.1.2.13). Catalysed by fructose-bisphosphate aldolase, class I: DA792_06470.
* CTP <=> CMP. CTP + H2O <=> CMP + Diphosphate (R00515, EC 3.6.1.9, 3.6.1.-). Catalysed by nucleoside triphosphate diphosphatase: DA792_07265; nucleoside triphosphate pyrophosphatase: maf (DA792_16740), maf (DA792_19525).
* Cytidine <=> Uridine. Cytidine + H2O <=> Uridine + Ammonia (R01878, EC 3.5.4.5). Catalysed by cytidine deaminase: cdd (DA792_12910).
* Uracil <=> Cytosine. Cytosine + H2O <=> Uracil + Ammonia (R00974, EC 3.5.4.1). Catalysed by cytosine/creatinine deaminase: DA792_04485.
* dUDP <=> dUMP. ATP + dUMP <=> ADP + dUDP (R02098, EC 2.7.4.9). Catalysed by dTMP kinase: tmk.
* L-Serine <=> 5,10-Methylenetetrahydromethanopterin. L-Serine + 5,6,7,8-Tetrahydromethanopterin <=> 5,10-Methylenetetrahydromethanopterin + Glycine + H2O (R09099, EC 2.1.2.1). Catalysed by glycine hydroxymethyltransferase: glyA.
* N-Acetyl-D-glucosamine <=> N-Acetyl-alpha-D-glucosamine 1-phosphate. N-Acetyl-D-glucosamine + ATP <=> N-Acetyl-alpha-D-glucosamine 1-phosphate + ADP (R08968, EC 2.7.1.162, 2.7.1.-). Catalysed by N-acetylmuramate 1-kinase: DA792_17620.
* Heme <=> Heme O. Heme + H2O + trans,trans-Farnesyl diphosphate <=> Heme O + Diphosphate (R07411, EC 2.5.1.141). Catalysed by heme o synthase: DA792_12475.
* UMP <=> UTP. UTP + H2O <=> UMP + Diphosphate (R00662, EC 3.6.1.9, 3.6.1.-). Catalysed by nucleoside triphosphate diphosphatase: DA792_07265; nucleoside triphosphate pyrophosphatase: maf.
* Thiamin diphosphate <=> Thiamin monophosphate. Thiamin diphosphate + H2O <=> Thiamin monophosphate + Orthophosphate (R00615, EC 3.6.1.-). Catalysed by ribosome biogenesis GTPase / thiamine phosphate phosphatase: rsgA.
* myo-Inositol <=> 2,4,6/3,5-Pentahydroxycyclohexanone. myo-Inositol + NAD+ <=> 2,4,6/3,5-Pentahydroxycyclohexanone + NADH + H+ (R01183, EC 1.1.1.18). Catalysed by myo-inositol 2-dehydrogenase / D-chiro-inositol 1-dehydrogenase: iolG (DA792_00805).
* 2,4,6/3,5-Pentahydroxycyclohexanone <=> 3D-3,5/4-Trihydroxycyclohexane-1,2-dione. 2,4,6/3,5-Pentahydroxycyclohexanone <=> 3D-3,5/4-Trihydroxycyclohexane-1,2-dione + H2O (R02782, EC 4.2.1.44). Catalysed by inosose dehydratase: iolE (DA792_00840).
* 4-Hydroxybenzoate <=> 3,4-Dihydroxybenzoate. 4-Hydroxybenzoate + Oxygen + NADPH + H+ <=> 3,4-Dihydroxybenzoate + NADP+ + H2O (R01298, EC 1.14.13.2). Catalysed by p-hydroxybenzoate 3-monooxygenase: pobA (DA792_03740).
* 2-Polyprenyl-6-methoxyphenol <=> 2-Polyprenyl-6-methoxy-1,4-benzoquinone. 2-Polyprenyl-6-methoxyphenol + Oxygen <=> 2-Polyprenyl-6-methoxy-1,4-benzoquinone + H2O (R08773, EC 1.14.13.-). Catalysed by 2-octaprenyl-6-methoxyphenol hydroxylase: DA792_10735, DA792_17985.
* Links Ubiquinol and Ubiquinone. 2 Ubiquinol + Oxygen + 4 H+ <=> 2 Ubiquinone + 2 H2O + 4 H+ (R11325, EC 7.1.1.7). Catalysed by cytochrome bd ubiquinol oxidase subunit II: cydB (DA792_03875).
* UDP-N-acetylmuramoyl-L-alanyl-D-glutamyl-6-carboxy-L-lysyl-D-alanyl-D-alanine <=> Undecaprenyl-diphospho-N-acetylmuramoyl-L-alanyl-D-glutamyl-meso-2,6-diaminopimeloyl-D-alanyl-D-alanine. UDP-N-acetylmuramoyl-L-alanyl-D-glutamyl-6-carboxy-L-lysyl-D-alanyl-D-alanine + di-trans,poly-cis-Undecaprenyl phosphate <=> UMP + Undecaprenyl-diphospho-N-acetylmuramoyl-L-alanyl-D-glutamyl-meso-2,6-diaminopimeloyl-D-alanyl-D-alanine (R05630, EC 2.7.8.13). Catalysed by phospho-N-acetylmuramoyl-pentapeptide-transferase: DA792_10930.
* Undecaprenyl-diphospho-N-acetylmuramoyl-L-alanyl-D-glutamyl-meso-2,6-diaminopimeloyl-D-alanyl-D-alanine <=> Undecaprenyl-diphospho-N-acetylmuramoyl-(N-acetylglucosamine)-L-alanyl-D-glutamyl-meso-2,6-diaminopimeloyl-D-alanyl-D-alanine. Undecaprenyl-diphospho-N-acetylmuramoyl-L-alanyl-D-glutamyl-meso-2,6-diaminopimeloyl-D-alanyl-D-alanine + UDP-N-acetyl-alpha-D-glucosamine <=> Undecaprenyl-diphospho-N-acetylmuramoyl-(N-acetylglucosamine)-L-alanyl-D-glutamyl-meso-2,6-diaminopimeloyl-D-alanyl-D-alanine + UDP (R05032, EC 2.4.1.227). Catalysed by UDP-N-acetylglucosamine--N-acetylmuramyl-(pentapeptide) pyrophosphoryl-undecaprenol N-acetylglucosamine transferase: murG (DA792_10895).
* UDP-glucose <=> D-Glucose 1-phosphate. UDP-glucose + H2O <=> UMP + D-Glucose 1-phosphate (R00287, EC 3.6.1.9). Catalysed by nucleoside triphosphate diphosphatase: DA792_07265.
* Cellobiose <=> D-Glucose. Cellobiose + H2O <=> 2 D-Glucose (R00306, EC 3.2.1.21). Catalysed by beta-glucosidase: DA792_06775.
* Cellulose <=> Cellodextrin. Cellulose + H2O <=> Cellulose + Cellodextrin (R11307, EC 3.2.1.4). Catalysed by endoglucanase: DA792_21255.
* Cellodextrin <=> Cellobiose. Cellodextrin + (n-2) H2O <=> (n-2) D-Glucose + Cellobiose (R02887, EC 3.2.1.21). Catalysed by beta-glucosidase: DA792_06775.
* Cellodextrin <=> Cellobiose (R11308, EC 3.2.1.4). Catalysed by endoglucanase: DA792_21255.
* beta-D-Glucoside <=> D-Glucose. beta-D-Glucoside + H2O <=> D-Glucose + ROH (R03527, EC 3.2.1.21). Catalysed by beta-glucosidase: DA792_06775.
* D-Glucuronolactone <=> D-Glucarate. D-Glucuronolactone + NAD+ + 2 H2O <=> D-Glucarate + NADH + H+ (R02957, EC 1.2.1.3). Catalysed by aldehyde dehydrogenase (NAD+): DA792_07775, DA792_20545.
* O-Succinyl-L-homoserine <=> L-Homocysteine. O-Succinyl-L-homoserine + Hydrogen sulfide <=> L-Homocysteine + Succinate (R01288, EC 2.5.1.-). Catalysed by O-succinylhomoserine sulfhydrylase: metZ (DA792_11735).
* Indole-3-acetaldehyde <=> Indole-3-acetate. Indole-3-acetaldehyde + NAD+ + H2O <=> Indole-3-acetate + NADH + H+ (R02678, EC 1.2.1.3). Catalysed by aldehyde dehydrogenase (NAD+): DA792_07775, DA792_20545.
* Phenylacetyl-CoA <=> Phenylacetic acid. Phenylacetyl-CoA + H2O <=> Phenylacetic acid + CoA (R09840, EC 3.1.2.-). Catalysed by acyl-CoA thioesterase: paaD (DA792_21955).
* 3-Oxoadipyl-CoA <=> 3-Oxoadipate. Succinyl-CoA + 3-Oxoadipate <=> Succinate + 3-Oxoadipyl-CoA (R02990, EC 2.8.3.6). Catalysed by 3-oxoadipate CoA-transferase, beta subunit: DA792_03780.
* 3-Oxoadipate <=> 2-Maleylacetate. 3-Oxoadipate + NAD+ <=> 2-Maleylacetate + NADH + H+ (R02988, EC 1.3.1.32). Catalysed by maleylacetate reductase: DA792_08335, DA792_16020.
* 3-Oxoadipate <=> 2-Maleylacetate. 3-Oxoadipate + NADP+ <=> 2-Maleylacetate + NADPH + H+ (R02989, EC 1.3.1.32). Catalysed by maleylacetate reductase: DA792_08335, DA792_16020.
* 3-Hydroxyanthranilate <=> Cinnavalininate. 2 3-Hydroxyanthranilate + 4 Oxygen <=> Cinnavalininate + 2 Superoxide + 2 Hydrogen peroxide + 2 H+ (R02670, EC 1.11.1.21, 1.11.1.6). Catalysed by catalase: DA792_06995; catalase-peroxidase: katG.
* Nicotinate D-ribonucleotide <=> Nicotinate. Nicotinate D-ribonucleotide + Diphosphate + ADP + Orthophosphate <=> Nicotinate + 5-Phospho-alpha-D-ribose 1-diphosphate + ATP + H2O + H+ (R01724, EC 6.3.4.21). Catalysed by nicotinate phosphoribosyltransferase: pncB (DA792_17180).
* Nicotinate D-ribonucleotide <=> Deamino-NAD+. Deamino-NAD+ + H2O <=> AMP + Nicotinate D-ribonucleotide (R03004, EC 3.6.1.22, 3.6.1.9). Catalysed by NAD+ diphosphatase: DA792_18950; nucleoside triphosphate diphosphatase: DA792_07265.
* Nicotinate D-ribonucleoside <=> Nicotinate. Nicotinate D-ribonucleoside + Orthophosphate <=> Nicotinate + alpha-D-Ribose 1-phosphate + H+ (R02295, EC 2.4.2.1). Catalysed by purine-nucleoside phosphorylase: deoD.
* dGDP <=> dGTP. dGTP + Pyruvate <=> dGDP + Phosphoenolpyruvate (R01858, EC 2.7.1.40). Catalysed by pyruvate kinase: DA792_09345, pyk.
* L-Alanine <=> Pyruvate. L-Alanine + NAD+ + H2O <=> Pyruvate + Ammonia + NADH + H+ (R00396, EC 1.4.1.1). Catalysed by alanine dehydrogenase: ald (DA792_06255).
* L-Alanine <=> D-Alanine (R00401, EC 5.1.1.1). Catalysed by alanine racemase: alr (DA792_11220).
* Formate <=> CO2. Formate + NAD+ <=> H+ + CO2 + NADH (R00519, EC 1.17.1.9). Catalysed by formate dehydrogenase major subunit: DA792_04920; formate dehydrogenase iron-sulfur subunit: DA792_04915; formate dehydrogenase subunit delta: DA792_04930; formate dehydrogenase subunit gamma: DA792_04910.
* Pyridoxal phosphate <=> Pyridoxamine phosphate. Pyridoxamine phosphate + H2O + Oxygen <=> Pyridoxal phosphate + Ammonia + Hydrogen peroxide (R00277, EC 1.4.3.5). Catalysed by pyridoxamine 5'-phosphate oxidase: pdxH.
* D-Gluconic acid <=> 6-Phospho-D-gluconate. ATP + D-Gluconic acid <=> ADP + 6-Phospho-D-gluconate (R01737, EC 2.7.1.12). Catalysed by gluconokinase: DA792_07160.
* O-Phospho-L-serine <=> L-Cysteine. O-Phospho-L-serine + Hydrogen sulfide <=> L-Cysteine + Orthophosphate (R07274, EC 2.5.1.47). Catalysed by cysteine synthase: DA792_06680.
* Thymine <=> Thymidine. Thymidine + Orthophosphate <=> Thymine + 2-Deoxy-D-ribose 1-phosphate (R01570, EC 2.4.2.4). Catalysed by thymidine phosphorylase: DA792_12905.
* Thymidine <=> dTMP. ATP + Thymidine <=> ADP + dTMP (R01567, EC 2.7.1.21). Catalysed by thymidine kinase: DA792_13070.
* dTTP <=> dTMP. dTTP + H2O <=> dTMP + Diphosphate (R11323, EC 3.6.1.9, 3.6.1.-). Catalysed by nucleoside triphosphate diphosphatase: DA792_07265; nucleoside triphosphate pyrophosphatase: maf.
* (S)-Ureidoglycine <=> (S)-Ureidoglycolate. (S)-Ureidoglycine + H2O <=> (S)-Ureidoglycolate + Ammonia (R05554, EC 3.5.3.26). Catalysed by (S)-ureidoglycine aminohydrolase: DA792_19200.
* Urea <=> HCO3-. Urea + 2 H2O <=> HCO3- + 2 Ammonia (R13420, EC 3.5.1.5). Catalysed by urease subunit alpha: ureC (DA792_11180).
* Maltose <=> D-Glucose. Amylose + n D-Glucose <=> n Maltose (R05196, EC 2.4.1.25). Catalysed by 4-alpha-glucanotransferase: malQ.
* Naringenin <=> Naringenin 7-O-beta-D-glucoside. Naringenin 7-O-beta-D-glucoside + H2O <=> Naringenin + beta-D-Glucose (R13081, EC 3.2.1.21). Catalysed by beta-glucosidase: DA792_06775.
* (S)-4-Hydroxymandelonitrile <=> Dhurrin. Dhurrin + H2O <=> (S)-4-Hydroxymandelonitrile + beta-D-Glucose (R10035, EC 3.2.1.21). Catalysed by beta-glucosidase: DA792_06775.
* Reduced FMN <=> Dimethylbenzimidazole. Reduced FMN + Oxygen <=> Dimethylbenzimidazole + D-Erythrose 4-phosphate + H2O (R09083, EC 1.13.11.79). Catalysed by 5,6-dimethylbenzimidazole synthase: bluB (DA792_20280).
* Formaldehyde <=> Formate. Formaldehyde + NAD+ + H2O <=> Formate + NADH + H+ (R00604, EC 1.2.1.46). Catalysed by glutathione-independent formaldehyde dehydrogenase: fdhA (DA792_01675).
* S-(Hydroxymethyl)glutathione <=> S-Formylglutathione. S-(Hydroxymethyl)glutathione + NAD+ <=> S-Formylglutathione + NADH + H+ (R06983, EC 1.1.1.284). Catalysed by S-(hydroxymethyl)glutathione dehydrogenase / alcohol dehydrogenase: DA792_04940.
* S-Formylglutathione <=> Formate. S-Formylglutathione + H2O <=> Formate + Glutathione (R00527, EC 3.1.2.12). Catalysed by S-formylglutathione hydrolase: fghA (DA792_04935).
* Methylamine <=> N-Methyl-L-glutamate. Methylamine + L-Glutamate <=> Ammonia + N-Methyl-L-glutamate (R01586, EC 2.1.1.21). Catalysed by methylamine---glutamate N-methyltransferase subunit A: DA792_16920; methylamine---glutamate N-methyltransferase subunit B: DA792_16925; methylamine---glutamate N-methyltransferase subunit C: DA792_16930.
* N-Methyl-L-glutamate <=> Formaldehyde. N-Methyl-L-glutamate + Acceptor + H2O <=> L-Glutamate + Formaldehyde + Reduced acceptor (R00609, EC 1.5.99.5). Catalysed by methylglutamate dehydrogenase subunit A: DA792_16945; methylglutamate dehydrogenase subunit C: DA792_16955; methylglutamate dehydrogenase subunit D: DA792_16960.
* Trimethylamine <=> Trimethylamine N-oxide. Trimethylamine + NADPH + H+ + Oxygen <=> Trimethylamine N-oxide + NADP+ + H2O (R05623, EC 1.14.13.148). Catalysed by trimethylamine monooxygenase: DA792_16905.
* 5-Oxoproline <=> L-Glutamate. ATP + 5-Oxoproline + 2 H2O <=> ADP + Orthophosphate + L-Glutamate (R00251, EC 3.5.2.9). Catalysed by 5-oxoprolinase (ATP-hydrolysing): DA792_19190.
* Propanoate <=> Propanoyl-CoA. ATP + Propanoate + CoA <=> AMP + Diphosphate + Propanoyl-CoA (R00925, EC 6.2.1.1, 6.2.1.17). Catalysed by acetyl-CoA synthetase: DA792_00735, acs; propionyl-CoA synthetase: prpE (DA792_12920).
* Propanoate <=> Propanoyl phosphate. ATP + Propanoate <=> ADP + Propanoyl phosphate (R01353, EC 2.7.2.1). Catalysed by acetate kinase: DA792_19110.
* 4-Aminobutyraldehyde <=> 4-Aminobutanoate. 4-Aminobutyraldehyde + NADP+ + H2O <=> 4-Aminobutanoate + NADPH + H+ (R01986, EC 1.2.1.3). Catalysed by aldehyde dehydrogenase (NAD+): DA792_07775, DA792_20545.
* 4-Aminobutyraldehyde <=> 4-Aminobutanoate. 4-Aminobutyraldehyde + NAD+ + H2O <=> 4-Aminobutanoate + NADH + H+ (R02549, EC 1.2.1.3). Catalysed by aldehyde dehydrogenase (NAD+): DA792_07775, DA792_20545.
* 3,4-Dihydroxymandelaldehyde <=> 3,4-Dihydroxyphenylethyleneglycol. 3,4-Dihydroxyphenylethyleneglycol + NAD+ <=> 3,4-Dihydroxymandelaldehyde + NADH + H+ (R04880, EC 1.1.1.1). Catalysed by S-(hydroxymethyl)glutathione dehydrogenase / alcohol dehydrogenase: DA792_04940.
* Creatinine <=> N-Methylhydantoin. Creatinine + H2O <=> N-Methylhydantoin + Ammonia (R02922, EC 3.5.4.21). Catalysed by cytosine/creatinine deaminase: DA792_04485.
* 3'-Phosphoadenylyl sulfate <=> Adenylyl sulfate. 3'-Phosphoadenylyl sulfate + H2O <=> Adenylyl sulfate + Orthophosphate (R00508, EC 3.1.3.7). Catalysed by 3'(2'), 5'-bisphosphate nucleotidase: cysQ (DA792_16460).
* Parapyruvate <=> Pyruvate. Parapyruvate <=> 2 Pyruvate (R00008, EC 4.1.3.17). Catalysed by 4-hydroxy-4-methyl-2-oxoglutarate aldolase: ligK (DA792_08290).
* D-Galactose <=> D-Galactono-1,4-lactone. D-Galactose + NAD+ <=> D-Galactono-1,4-lactone + NADH + H+ (R01094, EC 1.1.1.48). Catalysed by D-galactose 1-dehydrogenase: DA792_17240.
* D-Galactose <=> D-Galactono-1,4-lactone. D-Galactose + NADP+ <=> D-Galactono-1,4-lactone + NADPH + H+ (R01097, EC 1.1.1.48). Catalysed by D-galactose 1-dehydrogenase: DA792_17240.
* sn-Glycerol 3-phosphate <=> Glycerol. ATP + Glycerol <=> ADP + sn-Glycerol 3-phosphate (R00847, EC 2.7.1.30). Catalysed by glycerol kinase: glpK (DA792_09075), glpK (DA792_20740).
* Ethanolamine <=> Acetaldehyde. Ethanolamine <=> Acetaldehyde + Ammonia (R00749, EC 4.3.1.7). Catalysed by ethanolamine ammonia-lyase small subunit: DA792_10600.
* CDP-diacylglycerol <=> Phosphatidylglycerophosphate. CDP-diacylglycerol + sn-Glycerol 3-phosphate <=> CMP + Phosphatidylglycerophosphate (R01801, EC 2.7.8.5). Catalysed by CDP-diacylglycerol---glycerol-3-phosphate 3-phosphatidyltransferase: pgsA (DA792_18475).
* Cys-Gly <=> Glycine + L-Cysteine. Cys-Gly + H2O <=> L-Cysteine + Glycine (R00899, EC 3.4.11.1). Catalysed by leucyl aminopeptidase: DA792_15625.
* R-S-Cysteinylglycine <=> S-Substituted L-cysteine. R-S-Cysteinylglycine + H2O <=> S-Substituted L-cysteine + Glycine (R04951, EC 3.4.11.1). Catalysed by leucyl aminopeptidase: DA792_15625.
* Glutathione disulfide <=> Glutathione. 2 Glutathione + NADP+ <=> Glutathione disulfide + NADPH + H+ (R00115, EC 1.8.1.7). Catalysed by glutathione reductase (NADPH): gor (DA792_11845).
* Peptide <=> L-Proline. Peptide + H2O <=> L-Proline + Peptide (R00135, EC 3.4.11.5). Catalysed by proline iminopeptidase: pip (DA792_06155), pip (DA792_16545).
* 4-Carboxy-4-hydroxy-2-oxoadipate <=> Oxaloacetate. 4-Carboxy-4-hydroxy-2-oxoadipate <=> Oxaloacetate + Pyruvate (R00350, EC 4.1.3.17). Catalysed by 4-hydroxy-4-methyl-2-oxoglutarate aldolase: ligK.
* ITP <=> IMP. ITP + H2O <=> IMP + Diphosphate (R00720, EC 3.6.1.66). Catalysed by XTP/dITP diphosphohydrolase: rdgB; nucleoside triphosphate diphosphatase: DA792_07265.
* Ethanol <=> Acetaldehyde. Ethanol + NAD+ <=> Acetaldehyde + NADH + H+ (R00754, EC 1.1.1.1). Catalysed by S-(hydroxymethyl)glutathione dehydrogenase / alcohol dehydrogenase: DA792_04940.
* D-Ribose <=> D-Ribose 5-phosphate. ATP + D-Ribose <=> ADP + D-Ribose 5-phosphate (R01051, EC 2.7.1.15). Catalysed by ribokinase: DA792_16660.
* 5-Methylcytosine <=> Thymine. 5-Methylcytosine + H2O <=> Thymine + Ammonia (R01411, EC 3.5.4.1). Catalysed by cytosine/creatinine deaminase: DA792_04485.
* D-Xylose <=> D-Xylulose (R01432, EC 5.3.1.5). Catalysed by xylose isomerase: xylA.
* Cob(I)alamin <=> Cobamide coenzyme. ATP + Cob(I)alamin <=> Triphosphate + Cobamide coenzyme (R01492, EC 2.5.1.17). Catalysed by cob(I)alamin adenosyltransferase: cobO.
* Butanoic acid <=> Butanoyl-CoA. Butanoyl-CoA + Acetate <=> Butanoic acid + Acetyl-CoA (R01179, EC 2.8.3.8). Catalysed by acetate CoA/acetoacetate CoA-transferase alpha subunit: DA792_17495; acetate CoA/acetoacetate CoA-transferase beta subunit: DA792_17490.
* Pyridoxal <=> Pyridoxamine. Pyridoxamine + H2O + Oxygen <=> Pyridoxal + Ammonia + Hydrogen peroxide (R01710, EC 1.4.3.5). Catalysed by pyridoxamine 5'-phosphate oxidase: pdxH.
* Pyridoxal <=> Pyridoxine. Pyridoxine + Oxygen <=> Pyridoxal + Hydrogen peroxide (R01711, EC 1.4.3.5). Catalysed by pyridoxamine 5'-phosphate oxidase: pdxH.
* (R)-S-Lactoylglutathione <=> (R)-Lactate. (R)-S-Lactoylglutathione + H2O <=> Glutathione + (R)-Lactate (R01736, EC 3.1.2.6). Catalysed by hydroxyacylglutathione hydrolase: gloB (DA792_13285).
* O-Acetyl-L-homoserine <=> L-Homoserine. Acetyl-CoA + L-Homoserine <=> CoA + O-Acetyl-L-homoserine (R01776, EC 2.3.1.31). Catalysed by homoserine O-succinyltransferase/O-acetyltransferase: DA792_06940.
* Imidazole-4-acetaldehyde <=> Imidazole-4-acetate. Imidazole-4-acetaldehyde + NAD+ + H2O <=> Imidazole-4-acetate + NADH + H+ (R04065, EC 1.2.1.3). Catalysed by aldehyde dehydrogenase (NAD+): DA792_07775, DA792_20545.
* Nicotinamide-beta-riboside <=> Nicotinamide. Nicotinamide-beta-riboside + Orthophosphate <=> Nicotinamide + alpha-D-Ribose 1-phosphate (R02294, EC 2.4.2.1). Catalysed by purine-nucleoside phosphorylase: deoD.
* Nicotinamide D-ribonucleotide <=> NAD+. NAD+ + H2O <=> AMP + Nicotinamide D-ribonucleotide (R00103, EC 3.6.1.22, 3.6.1.9). Catalysed by NAD+ diphosphatase: DA792_18950; nucleoside triphosphate diphosphatase: DA792_07265.
* Deoxycytidine <=> Deoxyuridine. Deoxycytidine + H2O <=> Deoxyuridine + Ammonia (R02485, EC 3.5.4.5). Catalysed by cytidine deaminase: cdd.
* Deoxyuridine <=> dUMP. ATP + Deoxyuridine <=> ADP + dUMP (R02099, EC 2.7.1.21). Catalysed by thymidine kinase: DA792_13070.
* Deoxyuridine <=> Uracil. Deoxyuridine + Orthophosphate <=> Uracil + 2-Deoxy-D-ribose 1-phosphate (R02484, EC 2.4.2.4, 2.4.2.1). Catalysed by thymidine phosphorylase: DA792_12905; purine-nucleoside phosphorylase: deoD.
* (R)-Lactaldehyde <=> Methylglyoxal. (R)-Lactaldehyde + NAD+ <=> Methylglyoxal + NADH + H+ (R02527, EC 1.1.1.79). Catalysed by glyoxylate/hydroxypyruvate reductase: DA792_13505.
* (R)-S-Lactoylglutathione <=> Methylglyoxal. (R)-S-Lactoylglutathione <=> Glutathione + Methylglyoxal (R02530, EC 4.4.1.5). Catalysed by lactoylglutathione lyase: DA792_01220, DA792_05390, DA792_12060.
* 2-Deoxy-D-ribose 5-phosphate <=> D-Glyceraldehyde 3-phosphate. 2-Deoxy-D-ribose 5-phosphate <=> D-Glyceraldehyde 3-phosphate + Acetaldehyde (R01066, EC 4.1.2.4). Catalysed by deoxyribose-phosphate aldolase: deoC (DA792_20550).
* 2-Deoxy-D-ribose 5-phosphate <=> Deoxyribose. 2-Deoxy-D-ribose 5-phosphate + ADP <=> Deoxyribose + ATP (R02750, EC 2.7.1.15). Catalysed by ribokinase: DA792_16660.
* 3-Oxoacyl-[acyl-carrier protein] <=> (3R)-3-Hydroxyacyl-[acyl-carrier protein]. (3R)-3-Hydroxyacyl-[acyl-carrier protein] + NADP+ <=> 3-Oxoacyl-[acyl-carrier protein] + NADPH + H+ (R02767, EC 1.1.1.100). Catalysed by 3-oxoacyl-[acyl-carrier protein] reductase: DA792_16055.
* (3R)-3-Hydroxyacyl-[acyl-carrier protein] <=> trans-2,3-Dehydroacyl-[acyl-carrier protein]. (3R)-3-Hydroxyacyl-[acyl-carrier protein] <=> trans-2,3-Dehydroacyl-[acyl-carrier protein] + H2O (R10208, EC 4.2.1.59). Catalysed by 3-hydroxyacyl-[acyl-carrier-protein] dehydratase: fabZ.
* UDPMurNAc(oyl-L-Ala-D-gamma-Glu-L-Lys-D-Ala-D-Ala) <=> MurAc(oyl-L-Ala-D-gamma-Glu-L-Lys-D-Ala-D-Ala)-diphospho-undecaprenol. UDPMurNAc(oyl-L-Ala-D-gamma-Glu-L-Lys-D-Ala-D-Ala) + di-trans,poly-cis-Undecaprenyl phosphate <=> UMP + MurAc(oyl-L-Ala-D-gamma-Glu-L-Lys-D-Ala-D-Ala)-diphospho-undecaprenol (R05629, EC 2.7.8.13). Catalysed by phospho-N-acetylmuramoyl-pentapeptide-transferase: DA792_10930.
* MurAc(oyl-L-Ala-D-gamma-Glu-L-Lys-D-Ala-D-Ala)-diphospho-undecaprenol <=> Undecaprenyl-diphospho-N-acetylmuramoyl-(N-acetylglucosamine)-L-alanyl-gamma-D-glutamyl-L-lysyl-D-alanyl-D-alanine. MurAc(oyl-L-Ala-D-gamma-Glu-L-Lys-D-Ala-D-Ala)-diphospho-undecaprenol + UDP-N-acetyl-alpha-D-glucosamine <=> Undecaprenyl-diphospho-N-acetylmuramoyl-(N-acetylglucosamine)-L-alanyl-gamma-D-glutamyl-L-lysyl-D-alanyl-D-alanine + UDP (R05662, EC 2.4.1.227). Catalysed by UDP-N-acetylglucosamine--N-acetylmuramyl-(pentapeptide) pyrophosphoryl-undecaprenol N-acetylglucosamine transferase: murG.
* XTP <=> Xanthosine 5'-phosphate. XTP + H2O <=> Xanthosine 5'-phosphate + Diphosphate (R02720, EC 3.6.1.66). Catalysed by XTP/dITP diphosphohydrolase: rdgB.
* 3-Mercaptolactate <=> Mercaptopyruvate. 3-Mercaptolactate + NAD+ <=> Mercaptopyruvate + NADH + H+ (R03104, EC 1.1.1.27). Catalysed by L-lactate dehydrogenase: DA792_10905.
* 4-Trimethylammoniobutanal <=> 4-Trimethylammoniobutanoate. 4-Trimethylammoniobutanal + NAD+ + H2O <=> 4-Trimethylammoniobutanoate + NADH + H+ (R03283, EC 1.2.1.3). Catalysed by aldehyde dehydrogenase (NAD+): DA792_07775, DA792_20545.
* 3-Carboxy-cis,cis-muconate <=> 3,4-Dihydroxybenzoate. 3,4-Dihydroxybenzoate + Oxygen <=> 3-Carboxy-cis,cis-muconate (R01631, EC 1.13.11.3). Catalysed by protocatechuate 3,4-dioxygenase, alpha subunit: pcaG (DA792_03750); protocatechuate 3,4-dioxygenase, beta subunit: pcaH (DA792_03755).
* 2-Carboxy-2,5-dihydro-5-oxofuran-2-acetate <=> 2-Oxo-2,3-dihydrofuran-5-acetate. 2-Carboxy-2,5-dihydro-5-oxofuran-2-acetate <=> 2-Oxo-2,3-dihydrofuran-5-acetate + CO2 (R03470, EC 4.1.1.44). Catalysed by 4-carboxymuconolactone decarboxylase: DA792_11400.
* D-Allose 6-phosphate <=> D-Allulose 6-phosphate (R09030, EC 5.3.1.6). Catalysed by ribose 5-phosphate isomerase B: rpiB.
* Glutaminyl-tRNA <=> L-Glutamyl-tRNA(Gln). Glutaminyl-tRNA + L-Glutamate + Orthophosphate + ADP <=> L-Glutamyl-tRNA(Gln) + L-Glutamine + ATP + H2O (R03905, EC 6.3.5.7). Catalysed by aspartyl-tRNA(Asn)/glutamyl-tRNA(Gln) amidotransferase subunit A: gatA (DA792_04075); aspartyl-tRNA(Asn)/glutamyl-tRNA(Gln) amidotransferase subunit B: gatB (DA792_10755).
* 5-Hydroxyindoleacetaldehyde <=> 5-Hydroxyindoleacetate. 5-Hydroxyindoleacetaldehyde + NAD+ + H2O <=> 5-Hydroxyindoleacetate + H+ + NADH (R04903, EC 1.2.1.3). Catalysed by aldehyde dehydrogenase (NAD+): DA792_07775, DA792_20545.
* L-Selenocystathionine <=> Selenohomocysteine. L-Selenocystathionine + H2O <=> Selenohomocysteine + Ammonia + Pyruvate (R04941, EC 4.4.1.13). Catalysed by cysteine-S-conjugate beta-lyase: metC.
* Ethanol <=> Acetaldehyde. Ethanol + 2 Ferricytochrome c <=> 2 Ferrocytochrome c + Acetaldehyde + 2 H+ (R05198, EC 1.1.2.8). Catalysed by alcohol dehydrogenase (cytochrome c): DA792_04575.
* trans-3-Chloroacrylic acid <=> trans-3-Chloroallyl aldehyde. trans-3-Chloroallyl aldehyde + H2O <=> trans-3-Chloroacrylic acid + 2 H+ (R05237, EC 1.2.1.3). Catalysed by aldehyde dehydrogenase (NAD+): DA792_07775, DA792_20545.
* trans-3-Chloroallyl aldehyde <=> trans-3-Chloro-2-propene-1-ol. trans-3-Chloro-2-propene-1-ol + NAD+ <=> trans-3-Chloroallyl aldehyde + NADH + H+ (R05233, EC 1.1.1.1). Catalysed by S-(hydroxymethyl)glutathione dehydrogenase / alcohol dehydrogenase: DA792_04940.
* cis-3-Chloroacrylic acid <=> cis-3-Chloroallyl aldehyde. cis-3-Chloroallyl aldehyde + H2O <=> cis-3-Chloroacrylic acid + 2 H+ (R05238, EC 1.2.1.3). Catalysed by aldehyde dehydrogenase (NAD+): DA792_07775, DA792_20545.
* cis-3-Chloroallyl aldehyde <=> cis-3-Chloro-2-propene-1-ol. cis-3-Chloro-2-propene-1-ol + NAD+ <=> cis-3-Chloroallyl aldehyde + NADH + H+ (R05234, EC 1.1.1.1). Catalysed by S-(hydroxymethyl)glutathione dehydrogenase / alcohol dehydrogenase: DA792_04940.
* Chloroacetic acid <=> Chloroacetaldehyde. Chloroacetaldehyde + NAD+ + H2O <=> Chloroacetic acid + NADH + H+ (R05286, EC 1.2.1.3). Catalysed by aldehyde dehydrogenase (NAD+): DA792_07775, DA792_20545.
* Chloroacetaldehyde <=> 2-Chloroethanol. 2-Chloroethanol + 2 Ferricytochrome c <=> Chloroacetaldehyde + 2 Ferrocytochrome c + 2 H+ (R05285, EC 1.1.2.8). Catalysed by alcohol dehydrogenase (cytochrome c): DA792_04575.
* Chloroacetic acid <=> Glycolate. Chloroacetic acid + H2O <=> Glycolate + Hydrochloric acid (R05287, EC 3.8.1.2). Catalysed by 2-haloacid dehalogenase: DA792_03330.
* 2-Chloromaleylacetate <=> 2-Maleylacetate. 2-Chloromaleylacetate + NADH <=> 2-Maleylacetate + NAD+ + Cl- (R05355, EC 1.3.1.32). Catalysed by maleylacetate reductase: DA792_08335, DA792_16020.
* Cobalt-precorrin 3 <=> Cobalt-precorrin 4. Cobalt-precorrin 3 + S-Adenosyl-L-methionine <=> Cobalt-precorrin 4 + S-Adenosyl-L-homocysteine (R05809, EC 2.1.1.131). Catalysed by cobalt-precorrin 5A hydrolase / cobalt-factor III methyltransferase / precorrin-3B C17-methyltransferase: cobJ.
* FADH2 <=> FAD. FADH2 + NAD+ <=> FAD + NADH + H+ (R09748, EC 1.5.1.36). Catalysed by 4-hydroxyphenylacetate 3-hydroxylase, reductase component: DA792_14550.
* Reduced riboflavin <=> Riboflavin. Reduced riboflavin + NAD+ <=> Riboflavin + NADH + H+ (R09750, EC 1.5.1.36). Catalysed by 4-hydroxyphenylacetate 3-hydroxylase, reductase component: DA792_14550.
* 1D-chiro-Inositol <=> 1-Keto-D-chiro-inositol. 1D-chiro-Inositol + NAD+ <=> 1-Keto-D-chiro-inositol + NADH + H+ (R09951, EC 1.1.1.369). Catalysed by myo-inositol 2-dehydrogenase / D-chiro-inositol 1-dehydrogenase: iolG.
* Linamarin <=> Acetone cyanohydrin. Linamarin + H2O <=> Acetone cyanohydrin + beta-D-Glucose (R10040, EC 3.2.1.21). Catalysed by beta-glucosidase: DA792_06775.
* Acyl-[acyl-carrier protein] <=> Acyl phosphate. Acyl-[acyl-carrier protein] + Orthophosphate <=> Acyl phosphate + Acyl-carrier protein (R12240, EC 2.3.1.274). Catalysed by phosphate acyltransferase: DA792_08840.
* Daidzin <=> Daidzein. Daidzin + H2O <=> Daidzein + beta-D-Glucose (R13051, EC 3.2.1.21). Catalysed by beta-glucosidase: DA792_06775.
* Acyl-[acyl-carrier protein] + Malonyl-[acyl-carrier protein] <=> 3-Oxoacyl-[acyl-carrier protein] + CO2 + Acyl-carrier protein (R02768, EC 2.3.1.179). Catalysed by 3-oxoacyl-[acyl-carrier-protein] synthase II: fabF.

Other genes on the map
* ccoN (DA792_19055): cytochrome c oxidase cbb3-type subunit I [K00404; EC 7.1.1.9]
* ccoO (DA792_19060): cytochrome c oxidase cbb3-type subunit II [K00405]
* ccoP (DA792_19070): cytochrome c oxidase cbb3-type subunit III [K00406]
* petA (DA792_16250): ubiquinol-cytochrome c reductase iron-sulfur subunit [K00411; EC 7.1.1.8]
* atpE (DA792_07190): ATP synthase F0 subunit C [K02110]
* DA792_20345: F0F1 ATP synthase subunit C [K02110]
* DA792_13265: F0F1 ATP synthase subunit delta [K02113]
* DA792_13245: F0F1 ATP synthase subunit epsilon [K02114]
* DA792_12465: cytochrome c oxidase assembly protein [K02258]
* coxB (DA792_12480): cytochrome c oxidase subunit II [K02275; EC 7.1.1.9]
* pbpC (DA792_16215): penicillin-binding protein 1C [K05367; EC 2.4.99.28]

Modules complete in this genome
* Valine/isoleucine biosynthesis, pyruvate => valine / 2-oxobutanoate => isoleucine (M00019)
* Serine biosynthesis, glycerate-3P => serine (M00020)
* Cysteine biosynthesis, serine => cysteine (M00021)
* Shikimate pathway, phosphoenolpyruvate + erythrose-4P => chorismate (M00022)
* Tryptophan biosynthesis, chorismate => tryptophan (M00023)
* Histidine biosynthesis, PRPP => histidine (M00026)
* Ornithine biosynthesis, glutamate => ornithine (M00028)
* Pyrimidine degradation, uracil => beta-alanine, thymine => 3-aminoisobutanoate (M00046)
* Cytochrome c oxidase, cbb3-type (M00156)
* Polyamine biosynthesis, arginine => ornithine => putrescine (M00134)
* Succinate dehydrogenase, prokaryotes (M00149)
* Citrate cycle, first carbon oxidation, oxaloacetate => 2-oxoglutarate (M00010)
* Citrate cycle, second carbon oxidation, 2-oxoglutarate => oxaloacetate (M00011)
* Glycolysis, core module involving three-carbon compounds (M00002)
* Gluconeogenesis, oxaloacetate => fructose-6P (M00003)
* Pentose phosphate pathway, non-oxidative phase, fructose-6P => ribose-5P (M00007)
* Entner-Doudoroff pathway, glucose-6P => glyceraldehyde-3P + pyruvate (M00008)
* Proline biosynthesis, glutamate => proline (M00015)
* Cobalamin biosynthesis, cobyrinate a,c-diamide => cobalamin (M00122)
* Cytochrome bc1 complex respiratory unit (M00151)
* Cytochrome c oxidase, prokaryotes (M00155)
* Assimilatory nitrate reduction, nitrate => ammonia (M00531)
* Isoleucine biosynthesis, threonine => 2-oxobutanoate => isoleucine (M00570)
* F-type ATPase, prokaryotes and chloroplasts (M00157)
* Leucine biosynthesis, 2-oxoisovalerate => 2-oxoisocaproate (M00432)
* Fatty acid biosynthesis, elongation (M00083)
* Pyruvate oxidation, pyruvate => acetyl-CoA (M00307)
* Phosphatidylcholine (PC) biosynthesis, PE => PC (M00091)
* CAM (Crassulacean acid metabolism), light (M00169)
* Glycogen biosynthesis, glucose-1P => glycogen/starch (M00854)
* Lipoic acid biosynthesis, plants and bacteria, octanoyl-ACP => dihydrolipoyl-E2/H (M00881)
* UDP-Xyl/L-Ara biosynthesis, UDP-Glc => UDP-Xyl => UDP-L-Ala (M00997)
* UDP-GlcA/GalA biosynthesis, UDP-Glc => UDP-GlcA => UDP-GalA (M00999)
